Cardiolipin Biosynthesis CL(20:2(11Z,14Z)/16:1(9Z)/22:5(7Z,10Z,13Z,16Z,19Z)/14:0) (SMP0688504)

Organism: Rattus norvegicus
Category: Metabolite Pathway / Metabolic
Propagated by homology from SMP0236167

Summary:
Cardiolipin (CL) is an important component of the inner mitochondrial membrane where it constitutes about 20% of the total lipid composition. It is essential for the optimal function of numerous enzymes that are involved in mitochondrial energy metabolism (Wikipedia). Cardiolipin biosynthesis occurs mainly in the mitochondria, but there also exists an alternative synthesis route for CDP-diacylglycerol that takes place in the endoplasmic reticulum. This second route may supplement this pathway. All membrane-localized enzymes are coloured dark green in the image. First, dihydroxyacetone phosphate (or glycerone phosphate) from glycolysis is used by the cytosolic enzyme glycerol-3-phosphate dehydrogenase [NAD(+)] to synthesize sn-glycerol 3-phosphate. Second, the mitochondrial outer membrane enzyme glycerol-3-phosphate acyltransferase esterifies an acyl-group to the sn-1 position of sn-glycerol 3-phosphate to form 1-acyl-sn-glycerol 3-phosphate (lysophosphatidic acid or LPA). Third, the enzyme 1-acyl-sn-glycerol-3-phosphate acyltransferase converts LPA into phosphatidic acid (PA or 1,2-diacyl-sn-glycerol 3-phosphate) by esterifying an acyl-group to the sn-2 position of the glycerol backbone. PA is then transferred to the inner mitochondrial membrane to continue cardiolipin synthesis. Fourth, magnesium-dependent phosphatidate cytidylyltransferase catalyzes the conversion of PA into CDP-diacylglycerol. Fifth, CDP-diacylglycerol--glycerol-3-phosphate 3-phosphatidyltransferase synthesizes phosphatidylglycerophosphate (PGP). Sixth, phosphatidylglycerophosphatase and protein-tyrosine phosphatase dephosphorylates PGP to form phosphatidylglycerol (PG). Last, cardiolipin synthase catalyzes the synthesis of cardiolipin by transferring a phosphatidyl group from a second CDP-diacylglycerol to PG. It requires a divalent metal cation cofactor.

References:
PMID 15057822, PMID 22673903, PMID 15489334, PMID 15632090